Biosynthesis of cofactors - Burkholderia sp. PAMC 28687 (part 1 of 2)
KEGG pathway bui01240
Organism: Burkholderia sp. PAMC 28687 (Prokaryotes > Bacteria > Betaproteobacteria > Burkholderia)
Derived from the reference map by orthology, which does not show that the pathway is active here.
Class: Pathway map

[Cobalamin biosynthesis, cobyrinate a,c-diamide => cobalamin (module M00122, complete in this genome)]
1. Cob(II)yrinate a,c diamide => Adenosyl cobyrinate a,c diamide. 2 ATP + 2 Cob(II)yrinate a,c diamide + [Reduced NADPH---hemoprotein reductase] <=> 2 Triphosphate + 2 Adenosyl cobyrinate a,c diamide + [Oxidized NADPH---hemoprotein reductase] (R12184, EC 2.5.1.17). Catalysed by cob(I)alamin adenosyltransferase: AX768_01470; cob(I)alamin adenosyltransferase: AX768_27035.
2. Adenosyl cobyrinate a,c diamide => Adenosyl cobyrinate hexaamide. Adenosyl cobyrinate a,c diamide + 4 L-Glutamine + 4 ATP + 4 H2O <=> Adenosyl cobyrinate hexaamide + 4 L-Glutamate + 4 Orthophosphate + 4 ADP (R05225, EC 6.3.5.10). Catalysed by adenosylcobyric acid synthase: AX768_03350.
3. Adenosyl cobyrinate hexaamide => Adenosyl cobinamide. ATP + Adenosyl cobyrinate hexaamide + (R)-1-Aminopropan-2-ol <=> ADP + Orthophosphate + Adenosyl cobinamide (R07302, EC 6.3.1.10). Catalysed by cobalamin biosynthesis protein CobC: AX768_03335; adenosylcobinamide-phosphate synthase: AX768_03340, AX768_11105.
4. Adenosyl cobinamide => Adenosyl cobinamide phosphate. Adenosyl cobinamide + ATP <=> Adenosyl cobinamide phosphate + ADP (R05221, EC 2.7.1.156). Catalysed by adenosylcobinamide kinase / adenosylcobinamide-phosphate guanylyltransferase: AX768_03345. Alternatively: Adenosyl cobinamide + GTP <=> Adenosyl cobinamide phosphate + GDP (R06558, EC 2.7.1.156). Catalysed by adenosylcobinamide kinase / adenosylcobinamide-phosphate guanylyltransferase: AX768_03345.
- Alternative to steps 3-4: Adenosyl cobyrinate hexaamide => Adenosyl cobinamide phosphate. Adenosyl cobyrinate hexaamide + D-1-Aminopropan-2-ol O-phosphate + ATP <=> Adenosyl cobinamide phosphate + ADP + Orthophosphate (R06529, EC 6.3.1.10). Catalysed by cobalamin biosynthesis protein CobC: AX768_03335; adenosylcobinamide-phosphate synthase: AX768_03340, AX768_11105.
5. Adenosyl cobinamide phosphate => Adenosine-GDP-cobinamide. Adenosyl cobinamide phosphate + GTP <=> Adenosine-GDP-cobinamide + Diphosphate (R05222, EC 2.7.7.62). Catalysed by adenosylcobinamide kinase / adenosylcobinamide-phosphate guanylyltransferase: AX768_03345.
6. New starting compound: Dimethylbenzimidazole => N1-(5-Phospho-alpha-D-ribosyl)-5,6-dimethylbenzimidazole. Nicotinate D-ribonucleotide + Dimethylbenzimidazole <=> Nicotinate + N1-(5-Phospho-alpha-D-ribosyl)-5,6-dimethylbenzimidazole + H+ (R04148, EC 2.4.2.21). Catalysed by nicotinate-nucleotide--dimethylbenzimidazole phosphoribosyltransferase: AX768_03315.
7. N1-(5-Phospho-alpha-D-ribosyl)-5,6-dimethylbenzimidazole => alpha-Ribazole. N1-(5-Phospho-alpha-D-ribosyl)-5,6-dimethylbenzimidazole + H2O <=> alpha-Ribazole + Orthophosphate (R04594, EC 3.1.3.73). Catalysed by alpha-ribazole phosphatase: AX768_03325.
8. Adenosine-GDP-cobinamide + alpha-Ribazole => Cobamide coenzyme. Cobamide coenzyme + GMP <=> Adenosine-GDP-cobinamide + alpha-Ribazole (R05223, EC 2.7.8.26). Catalysed by adenosylcobinamide-GDP ribazoletransferase: AX768_03320.

[Tetrahydrofolate biosynthesis, GTP => THF (module M00126, complete in this genome)]
1. GTP => Formamidopyrimidine nucleoside triphosphate. GTP + H2O <=> Formamidopyrimidine nucleoside triphosphate (R00428, EC 3.5.4.16). Catalysed by GTP cyclohydrolase IA: AX768_28305; GTP cyclohydrolase IB: AX768_23250.
2. Formamidopyrimidine nucleoside triphosphate => 2,5-Diaminopyrimidine nucleoside triphosphate. Formamidopyrimidine nucleoside triphosphate + H2O <=> 2,5-Diaminopyrimidine nucleoside triphosphate + Formate (R05046, EC 3.5.4.16). Catalysed by GTP cyclohydrolase IA: AX768_28305; GTP cyclohydrolase IB: AX768_23250.
3. 2,5-Diaminopyrimidine nucleoside triphosphate <=> 2,5-Diamino-6-(5'-triphosphoryl-3',4'-trihydroxy-2'-oxopentyl)-amino-4-oxopyrimidine (R05048, EC 3.5.4.16). Catalysed by GTP cyclohydrolase IA: AX768_28305; GTP cyclohydrolase IB: AX768_23250.
4. 2,5-Diamino-6-(5'-triphosphoryl-3',4'-trihydroxy-2'-oxopentyl)-amino-4-oxopyrimidine => 7,8-Dihydroneopterin 3'-triphosphate. 7,8-Dihydroneopterin 3'-triphosphate + H2O <=> 2,5-Diamino-6-(5'-triphosphoryl-3',4'-trihydroxy-2'-oxopentyl)-amino-4-oxopyrimidine (R04639, EC 3.5.4.16). Catalysed by GTP cyclohydrolase IA: AX768_28305; GTP cyclohydrolase IB: AX768_23250.
5. 7,8-Dihydroneopterin 3'-triphosphate => Dihydroneopterin phosphate. 7,8-Dihydroneopterin 3'-triphosphate + H2O <=> Dihydroneopterin phosphate + Diphosphate (R04638, EC 3.6.1.67). Catalysed by dihydroneopterin triphosphate diphosphatase: AX768_01020.
6. Dihydroneopterin phosphate => 7,8-Dihydroneopterin. Reaction R04621. No gene is listed for this step.
7. 7,8-Dihydroneopterin => 6-(Hydroxymethyl)-7,8-dihydropterin. 7,8-Dihydroneopterin <=> Glycolaldehyde + 6-(Hydroxymethyl)-7,8-dihydropterin (R03504, EC 4.1.2.25). Catalysed by 7,8-dihydroneopterin aldolase/epimerase/oxygenase: AX768_14955, AX768_29435.
8. 6-(Hydroxymethyl)-7,8-dihydropterin => 6-Hydroxymethyl-7,8-dihydropterin diphosphate. ATP + 6-(Hydroxymethyl)-7,8-dihydropterin <=> AMP + 6-Hydroxymethyl-7,8-dihydropterin diphosphate (R03503, EC 2.7.6.3). Catalysed by 2-amino-4-hydroxy-6-hydroxymethyldihydropteridine diphosphokinase: AX768_01565.
9. From the product of step 7: 6-(Hydroxymethyl)-7,8-dihydropterin => Dihydropteroate. 6-(Hydroxymethyl)-7,8-dihydropterin + 4-Aminobenzoate <=> Dihydropteroate + H2O (R03066, EC 2.5.1.15). Catalysed by dihydropteroate synthase: AX768_10535.
10. From the product of step 8: 6-Hydroxymethyl-7,8-dihydropterin diphosphate => Dihydropteroate. 6-Hydroxymethyl-7,8-dihydropterin diphosphate + 4-Aminobenzoate <=> Diphosphate + Dihydropteroate (R03067, EC 2.5.1.15). Catalysed by dihydropteroate synthase: AX768_10535.
11. Dihydropteroate => Dihydrofolate. ATP + Dihydropteroate + L-Glutamate <=> ADP + Orthophosphate + Dihydrofolate (R02237, EC 6.3.2.12, 6.3.2.17). Catalysed by dihydrofolate synthase / folylpolyglutamate synthase: AX768_22990.
12. Dihydrofolate <=> Tetrahydrofolate. Tetrahydrofolate + NAD+ <=> Dihydrofolate + NADH + H+ (R00936, EC 1.5.1.3). Catalysed by dihydrofolate reductase: AX768_11065. Alternatively: Tetrahydrofolate + NADP+ <=> Dihydrofolate + NADPH + H+ (R00939, EC 1.5.1.3). Catalysed by dihydrofolate reductase: AX768_11065.

[Pyrimidine ribonucleotide biosynthesis, UMP => UDP/UTP,CDP/CTP (module M00052, complete in this genome)]
1. UMP <=> UDP. ATP + UMP <=> ADP + UDP (R00158, EC 2.7.4.22). Catalysed by uridylate kinase: AX768_05760.
2. UDP <=> UTP. ATP + UDP <=> ADP + UTP (R00156, EC 2.7.4.6). Catalysed by nucleoside-diphosphate kinase: AX768_08130.
3. UTP => CTP. ATP + UTP + Ammonia <=> ADP + Orthophosphate + CTP (R00571, EC 6.3.4.2). Catalysed by CTP synthase: pyrG (AX768_05235). Alternatively: ATP + UTP + L-Glutamine + H2O <=> ADP + Orthophosphate + CTP + L-Glutamate (R00573, EC 6.3.4.2). Catalysed by CTP synthase: pyrG.
4. CTP <=> CDP. ATP + CDP <=> ADP + CTP (R00570, EC 2.7.4.6). Catalysed by nucleoside-diphosphate kinase: AX768_08130.

[NAD biosynthesis, aspartate => quinolinate => NAD (module M00115, complete in this genome)]
1. L-Aspartate => Iminoaspartate. L-Aspartate + Oxygen <=> Iminoaspartate + Hydrogen peroxide (R00481, EC 1.4.3.16). Catalysed by L-aspartate oxidase: AX768_03050.
2. Iminoaspartate => Quinolinate. Quinolinate + 2 H2O + Orthophosphate <=> Iminoaspartate + Glycerone phosphate (R04292, EC 2.5.1.72). Catalysed by quinolinate synthase: AX768_02990.
3. Quinolinate => Nicotinate D-ribonucleotide. Nicotinate D-ribonucleotide + Diphosphate + CO2 <=> Quinolinate + 5-Phospho-alpha-D-ribose 1-diphosphate (R03348, EC 2.4.2.19). Catalysed by nicotinate-nucleotide pyrophosphorylase (carboxylating): AX768_02995, AX768_26355.
4. Nicotinate D-ribonucleotide => Deamino-NAD+. ATP + Nicotinate D-ribonucleotide <=> Diphosphate + Deamino-NAD+ (R03005, EC 2.7.7.18). Catalysed by nicotinate-nucleotide adenylyltransferase: AX768_04765.
5. Deamino-NAD+ => NAD+. ATP + Deamino-NAD+ + L-Glutamine + H2O <=> AMP + Diphosphate + NAD+ + L-Glutamate (R00257, EC 6.3.5.1). Catalysed by NAD+ synthase (glutamine-hydrolysing): nadE (AX768_11400).

[Pantothenate biosynthesis, valine/L-aspartate => pantothenate (module M00119, complete in this genome)]
1. L-Valine <=> 3-Methyl-2-oxobutanoic acid. L-Valine + 2-Oxoglutarate <=> 3-Methyl-2-oxobutanoic acid + L-Glutamate (R01214, EC 2.6.1.42). Catalysed by branched-chain amino acid aminotransferase: AX768_02410.
2. 3-Methyl-2-oxobutanoic acid => 2-Dehydropantoate. 5,10-Methylenetetrahydrofolate + 3-Methyl-2-oxobutanoic acid + H2O <=> Tetrahydrofolate + 2-Dehydropantoate (R01226, EC 2.1.2.11). Catalysed by 3-methyl-2-oxobutanoate hydroxymethyltransferase: panB (AX768_01555).
3. 2-Dehydropantoate => (R)-Pantoate. (R)-Pantoate + NADP+ <=> 2-Dehydropantoate + NADPH + H+ (R02472, EC 1.1.1.169). Catalysed by 2-dehydropantoate 2-reductase: AX768_15395, AX768_16615, AX768_22565, AX768_26540, AX768_28385.
4. New starting compound: L-Aspartate => beta-Alanine. L-Aspartate <=> beta-Alanine + CO2 (R00489, EC 4.1.1.11). Catalysed by aspartate 1-decarboxylase: AX768_03365.
5. (R)-Pantoate + beta-Alanine => Pantothenate. ATP + (R)-Pantoate + beta-Alanine <=> AMP + Diphosphate + Pantothenate (R02473, EC 6.3.2.1). Catalysed by pantoate--beta-alanine ligase: AX768_03370.

[Coenzyme A biosynthesis, pantothenate => CoA (module M00120, complete in this genome)]
1. Pantothenate => D-4'-Phosphopantothenate. ATP + Pantothenate <=> ADP + D-4'-Phosphopantothenate (R03018, EC 2.7.1.33). Catalysed by type III pantothenate kinase: AX768_00340.
2. D-4'-Phosphopantothenate => (R)-4'-Phosphopantothenoyl-L-cysteine. CTP + D-4'-Phosphopantothenate + L-Cysteine <=> CMP + Diphosphate + (R)-4'-Phosphopantothenoyl-L-cysteine (R04231, EC 6.3.2.5). Catalysed by phosphopantothenoylcysteine decarboxylase / phosphopantothenate---cysteine ligase: AX768_02955.
3. (R)-4'-Phosphopantothenoyl-L-cysteine => Pantetheine 4'-phosphate. (R)-4'-Phosphopantothenoyl-L-cysteine <=> Pantetheine 4'-phosphate + CO2 (R03269, EC 4.1.1.36). Catalysed by phosphopantothenoylcysteine decarboxylase / phosphopantothenate---cysteine ligase: AX768_02955.
4. Pantetheine 4'-phosphate => Dephospho-CoA. ATP + Pantetheine 4'-phosphate <=> Diphosphate + Dephospho-CoA (R03035, EC 2.7.7.3). Catalysed by pantetheine-phosphate adenylyltransferase: AX768_00695.
5. Dephospho-CoA => CoA. ATP + Dephospho-CoA <=> ADP + CoA (R00130, EC 2.7.1.24). Catalysed by dephospho-CoA kinase: AX768_13120.

[Molybdenum cofactor biosynthesis, GTP => molybdenum cofactor (module M00880, complete in this genome)]
1. GTP => (8S)-3',8-Cyclo-7,8-dihydroguanosine 5'-triphosphate. GTP + S-Adenosyl-L-methionine + Reduced acceptor <=> (8S)-3',8-Cyclo-7,8-dihydroguanosine 5'-triphosphate + 5'-Deoxyadenosine + L-Methionine + Acceptor (R09394, EC 4.1.99.22). Catalysed by GTP 3',8-cyclase: AX768_10860.
2. (8S)-3',8-Cyclo-7,8-dihydroguanosine 5'-triphosphate => Precursor Z. (8S)-3',8-Cyclo-7,8-dihydroguanosine 5'-triphosphate + H2O <=> Precursor Z + Diphosphate (R11372, EC 4.6.1.17). Catalysed by cyclic pyranopterin monophosphate synthase: moaC (AX768_02375).
3. Precursor Z => Molybdopterin. Precursor Z + 2 Thiocarboxy-[sulfur-carrier protein] <=> Molybdopterin + 2 Sulfur-carrier protein (R09395, EC 2.8.1.12). Catalysed by molybdopterin synthase catalytic subunit: AX768_08305.
4. Molybdopterin => Adenylated molybdopterin. ATP + Molybdopterin <=> Diphosphate + Adenylated molybdopterin (R09726, EC 2.7.7.75). Catalysed by molybdopterin adenylyltransferase: AX768_11080.
5. Adenylated molybdopterin => Molybdoenzyme molybdenum cofactor. Adenylated molybdopterin + Molybdate <=> Molybdoenzyme molybdenum cofactor + AMP + H2O (R09735, EC 2.10.1.1). Catalysed by molybdopterin molybdotransferase: AX768_08315, AX768_10870.

[Adenine ribonucleotide biosynthesis, IMP => ADP,ATP (module M00049, complete in this genome)]
1. IMP => N6-(1,2-Dicarboxyethyl)-AMP. GTP + IMP + L-Aspartate <=> GDP + Orthophosphate + N6-(1,2-Dicarboxyethyl)-AMP (R01135, EC 6.3.4.4). Catalysed by adenylosuccinate synthase: AX768_08060.
2. N6-(1,2-Dicarboxyethyl)-AMP => AMP. N6-(1,2-Dicarboxyethyl)-AMP <=> Fumarate + AMP (R01083, EC 4.3.2.2). Catalysed by adenylosuccinate lyase: AX768_01765.
3. AMP => ADP. ATP + AMP <=> 2 ADP (R00127, EC 2.7.4.3). Catalysed by adenylate kinase: AX768_12405.
4. ADP => ATP. ATP + NDP <=> ADP + Nucleoside triphosphate (R00331, EC 2.7.4.6). Catalysed by nucleoside-diphosphate kinase: AX768_08130.

[Lipoic acid biosynthesis, plants and bacteria, octanoyl-ACP => dihydrolipoyl-E2/H (module M00881, complete in this genome)]
1. Octanoyl-[acp] => [Lipoyl-carrier protein E2]-N6-octanoyl-L-lysine. Octanoyl-[acp] + Lipoyl-carrier protein E2 <=> [Lipoyl-carrier protein E2]-N6-octanoyl-L-lysine + Acyl-carrier protein (R12427, EC 2.3.1.181). Catalysed by lipoyl(octanoyl) transferase: AX768_00405.
2. [Lipoyl-carrier protein E2]-N6-octanoyl-L-lysine => Enzyme N6-(dihydrolipoyl)lysine. [Lipoyl-carrier protein E2]-N6-octanoyl-L-lysine + [Fe-S] cluster scaffold protein carrying a [4Fe-4S]2+ cluster + 2 S-Adenosyl-L-methionine + 2 Reduced [2Fe-2S] ferredoxin + 8 H+ <=> Enzyme N6-(dihydrolipoyl)lysine + [Fe-S] cluster scaffold protein + 2 Hydrogen sulfide + 4 Fe2+ + 2 L-Methionine + 2 5'-Deoxyadenosine + 2 Oxidized [2Fe-2S] ferredoxin (R12423, EC 2.8.1.8). Catalysed by lipoyl synthase: AX768_00410.
3. From the substrate of step 1: Octanoyl-[acp] => [Glycine cleavage system H]-N6-octanoyl-L-lysine. Octanoyl-[acp] + Glycine cleavage system H <=> [Glycine cleavage system H]-N6-octanoyl-L-lysine + Acyl-carrier protein (R12428, EC 2.3.1.181). Catalysed by lipoyl(octanoyl) transferase: AX768_00405.
4. [Glycine cleavage system H]-N6-octanoyl-L-lysine => Dihydrolipoylprotein. [Glycine cleavage system H]-N6-octanoyl-L-lysine + [Fe-S] cluster scaffold protein carrying a [4Fe-4S]2+ cluster + 2 S-Adenosyl-L-methionine + 2 Reduced [2Fe-2S] ferredoxin + 8 H+ <=> Dihydrolipoylprotein + [Fe-S] cluster scaffold protein + 2 Hydrogen sulfide + 4 Fe2+ + 2 L-Methionine + 2 5'-Deoxyadenosine + 2 Oxidized [2Fe-2S] ferredoxin (R12424, EC 2.8.1.8). Catalysed by lipoyl synthase: AX768_00410.

[Glutathione biosynthesis, glutamate => glutathione (module M00118, complete in this genome)]
1. L-Glutamate => gamma-L-Glutamyl-L-cysteine. ATP + L-Glutamate + L-Cysteine <=> ADP + Orthophosphate + gamma-L-Glutamyl-L-cysteine (R00894, EC 6.3.2.2). Catalysed by glutamate---cysteine ligase: AX768_00460.
2. gamma-L-Glutamyl-L-cysteine => Glutathione. ATP + gamma-L-Glutamyl-L-cysteine + Glycine <=> ADP + Orthophosphate + Glutathione (R00497, EC 6.3.2.3). Catalysed by glutathione synthase: AX768_00465.

[Cobalamin biosynthesis, aerobic, uroporphyrinogen III => precorrin 2 => cobyrinate a,c-diamide (module M00925, partly present)]
1. Uroporphyrinogen III => Precorrin 2. 2 S-Adenosyl-L-methionine + Uroporphyrinogen III <=> 2 S-Adenosyl-L-homocysteine + Precorrin 2 (R03194, EC 2.1.1.107). Catalysed by uroporphyrin-III C-methyltransferase: AX768_03210, AX768_23480; uroporphyrinogen III methyltransferase / synthase: AX768_03465.
2. Precorrin 2 => Precorrin 3A. S-Adenosyl-L-methionine + Precorrin 2 <=> S-Adenosyl-L-homocysteine + Precorrin 3A + H+ (R03948, EC 2.1.1.130). Catalysed by precorrin-2/cobalt-factor-2 C20-methyltransferase: AX768_27000.
3. Precorrin 3A => Precorrin 3B. Precorrin 3A + Oxygen + NADH + H+ <=> Precorrin 3B + NAD+ + H2O (R05217, EC 1.14.13.83). Catalysed by precorrin-3B synthase: AX768_26990.
4. Precorrin 3B => Precorrin 4. S-Adenosyl-L-methionine + Precorrin 3B <=> S-Adenosyl-L-homocysteine + Precorrin 4 (R05180, EC 2.1.1.131). Catalysed by cobalt-precorrin 5A hydrolase / cobalt-factor III methyltransferase / precorrin-3B C17-methyltransferase: AX768_27005.
5. Precorrin 4 => Precorrin 5. S-Adenosyl-L-methionine + Precorrin 4 <=> S-Adenosyl-L-homocysteine + Precorrin 5 (R05181, EC 2.1.1.133). Catalysed by precorrin-4/cobalt-precorrin-4 C11-methyltransferase: AX768_26975.
6. Precorrin 5 => Precorrin 6X. Precorrin 6X + Acetate + S-Adenosyl-L-homocysteine <=> Precorrin 5 + S-Adenosyl-L-methionine + H2O (R05219, EC 2.1.1.152). Catalysed by precorrin-6A synthase: AX768_15560.
7. Precorrin 6X => Precorrin 6Y. Precorrin 6Y + NADP+ <=> Precorrin 6X + NADPH + H+ (R05150, EC 1.3.1.54). Catalysed by precorrin-6A/cobalt-precorrin-6A reductase: AX768_26980.
8. Precorrin 6Y => Precorrin 8X. 2 S-Adenosyl-L-methionine + Precorrin 6Y <=> 2 S-Adenosyl-L-homocysteine + Precorrin 8X + CO2 (R05149, EC 2.1.1.132). Catalysed by precorrin-6B C5,15-methyltransferase / cobalt-precorrin-6B C5,C15-methyltransferase: AX768_26985.
9. Precorrin 8X <=> Hydrogenobyrinate (R05177, EC 5.4.99.61). Catalysed by precorrin-8X/cobalt-precorrin-8 methylmutase: AX768_26995.
10. Hydrogenobyrinate => Hydrogenobyrinate a,c diamide. Hydrogenobyrinate + 2 L-Glutamine + 2 ATP + 2 H2O <=> Hydrogenobyrinate a,c diamide + 2 Orthophosphate + 2 L-Glutamate + 2 ADP (R05224, EC 6.3.5.9). Catalysed by cobyrinic acid a,c-diamide synthase: AX768_27040.
11. Hydrogenobyrinate a,c diamide => Cob(II)yrinate a,c diamide. Hydrogenobyrinate a,c diamide + Cobalt ion + ATP + H2O <=> Cob(II)yrinate a,c diamide + Orthophosphate + ADP + H+ (R05227, EC 6.6.1.2). Catalysed by cobaltochelatase CobN: AX768_27020; cobaltochelatase CobS: AX768_26600.

[Cobalamin biosynthesis, anaerobic, uroporphyrinogen III => sirohydrochlorin => cobyrinate a,c-diamide (module M00924, partly present)]
1. Uroporphyrinogen III => Precorrin 2. Reaction R03194 (AX768_03210, AX768_23480, AX768_03465), as in step 1 of module M00925.
2. Precorrin 2 => Sirohydrochlorin. Reaction R03947. No gene is listed for this step.
3. Sirohydrochlorin => Cobalt-sirohydrochlorin. Sirohydrochlorin + Cobalt ion <=> Cobalt-sirohydrochlorin + 2 H+ (R05807, EC 4.99.1.3). Catalysed by sirohydrochlorin cobaltochelatase: AX768_03225.
4. Cobalt-sirohydrochlorin => Cobalt-factor III. Cobalt-sirohydrochlorin + S-Adenosyl-L-methionine <=> Cobalt-factor III + S-Adenosyl-L-homocysteine (R05808, EC 2.1.1.151). Catalysed by precorrin-2/cobalt-factor-2 C20-methyltransferase: AX768_27000.
5. Cobalt-factor III => Cobalt-precorrin 4. S-Adenosyl-L-methionine + Cobalt-factor III + Reduced acceptor <=> S-Adenosyl-L-homocysteine + Cobalt-precorrin 4 + Acceptor (R11580, EC 2.1.1.272). Catalysed by cobalt-precorrin 5A hydrolase / cobalt-factor III methyltransferase / precorrin-3B C17-methyltransferase: AX768_27005.
6. Cobalt-precorrin 4 => Cobalt-precorrin 5A. Cobalt-precorrin 4 + S-Adenosyl-L-methionine <=> Cobalt-precorrin 5A + S-Adenosyl-L-homocysteine (R05810, EC 2.1.1.271). Catalysed by precorrin-4/cobalt-precorrin-4 C11-methyltransferase: AX768_26975.
7. Cobalt-precorrin 5A => Cobalt-precorrin 5B. Cobalt-precorrin 5A + H2O <=> Cobalt-precorrin 5B + Acetaldehyde (R07772, EC 3.7.1.12). Catalysed by cobalt-precorrin 5A hydrolase: AX768_27030; cobalt-precorrin 5A hydrolase / cobalt-factor III methyltransferase / precorrin-3B C17-methyltransferase: AX768_27005.
8. Cobalt-precorrin 5B => Cobalt-precorrin 6. Reaction R07773. No gene is listed for this step.
9. Cobalt-precorrin 6 => Cobalt-dihydro-precorrin 6. Cobalt-precorrin 6 + NADH + H+ <=> Cobalt-dihydro-precorrin 6 + NAD+ (R05812, EC 1.3.1.106). Catalysed by precorrin-6A/cobalt-precorrin-6A reductase: AX768_26980.
10. Cobalt-dihydro-precorrin 6 => Cobalt-precorrin 7. Cobalt-dihydro-precorrin 6 + S-Adenosyl-L-methionine <=> Cobalt-precorrin 7 + S-Adenosyl-L-homocysteine + CO2 (R07774, EC 2.1.1.196). Catalysed by precorrin-6B C5,15-methyltransferase / cobalt-precorrin-6B C5,C15-methyltransferase: AX768_26985.
11. Cobalt-precorrin 7 => Cobalt-precorrin 8. Cobalt-precorrin 7 + S-Adenosyl-L-methionine <=> Cobalt-precorrin 8 + S-Adenosyl-L-homocysteine (R07775, EC 2.1.1.289). Catalysed by precorrin-6B C5,15-methyltransferase / cobalt-precorrin-6B C5,C15-methyltransferase: AX768_26985.
12. Cobalt-precorrin 8 <=> Cobyrinate (R05814, EC 5.4.99.60). Catalysed by precorrin-8X/cobalt-precorrin-8 methylmutase: AX768_26995.
13. Cobyrinate => Cob(II)yrinate a,c diamide. Cobyrinate + 2 L-Glutamine + 2 ATP + 2 H2O <=> Cob(II)yrinate a,c diamide + 2 L-Glutamate + 2 ADP + 2 Orthophosphate (R05815, EC 6.3.5.11). Catalysed by cobyrinic acid a,c-diamide synthase: AX768_27040.

[Heme biosynthesis, plants and bacteria, glutamate => heme (module M00121, partly present)]
1. L-Glutamate => L-Glutamyl-tRNA(Glu). tRNA(Glu) + L-Glutamate + ATP <=> L-Glutamyl-tRNA(Glu) + Diphosphate + AMP (R05578, EC 6.1.1.17). Catalysed by glutamyl-tRNA synthetase: AX768_05520.
2. L-Glutamyl-tRNA(Glu) => (S)-4-Amino-5-oxopentanoate. L-Glutamyl-tRNA(Glu) + NADPH + H+ <=> (S)-4-Amino-5-oxopentanoate + tRNA(Glu) + NADP+ (R04109, EC 1.2.1.70). Catalysed by glutamyl-tRNA reductase: AX768_13565.
3. (S)-4-Amino-5-oxopentanoate => 5-Aminolevulinate. 5-Aminolevulinate <=> (S)-4-Amino-5-oxopentanoate (R02272, EC 5.4.3.8). Catalysed by glutamate-1-semialdehyde 2,1-aminomutase: AX768_04065.
4. 5-Aminolevulinate => Porphobilinogen. 2 5-Aminolevulinate <=> Porphobilinogen + 2 H2O (R00036, EC 4.2.1.24). Catalysed by porphobilinogen synthase: AX768_14100.
5. Porphobilinogen => Hydroxymethylbilane. 4 Porphobilinogen + H2O <=> Hydroxymethylbilane + 4 Ammonia (R00084, EC 2.5.1.61). Catalysed by hydroxymethylbilane synthase: AX768_03460.
6. Hydroxymethylbilane => Uroporphyrinogen III. Hydroxymethylbilane <=> Uroporphyrinogen III + H2O (R03165, EC 4.2.1.75). Catalysed by uroporphyrinogen III methyltransferase / synthase: AX768_03465.
7. Uroporphyrinogen III => Coproporphyrinogen III. Reaction R03197. No gene is listed for this step.
8. Coproporphyrinogen III => Protoporphyrinogen IX. Coproporphyrinogen III + Oxygen <=> Protoporphyrinogen IX + 2 CO2 + 2 H2O (R03220, EC 1.3.3.3). Catalysed by coproporphyrinogen III oxidase: AX768_04770. Alternatively: Coproporphyrinogen III + 2 S-Adenosyl-L-methionine <=> Protoporphyrinogen IX + 2 CO2 + 2 L-Methionine + 2 5'-Deoxyadenosine (R06895, EC 1.3.98.3). Catalysed by oxygen-independent coproporphyrinogen III oxidase: AX768_03965.
9. Protoporphyrinogen IX => Protoporphyrin. Protoporphyrinogen IX + 3 Acceptor <=> Protoporphyrin + 3 Reduced acceptor (R12605, EC 1.3.99.-). Catalysed by protoporphyrinogen IX oxidase: AX768_01690.
10. Protoporphyrin => Heme. Protoporphyrin + Fe2+ <=> Heme + 2 H+ (R00310, EC 4.98.1.1). Catalysed by protoporphyrin/coproporphyrin ferrochelatase: AX768_01520.

[Pimeloyl-ACP biosynthesis, BioC-BioH pathway, malonyl-ACP => pimeloyl-ACP (module M00572, partly present)]
1. Malonyl-[acyl-carrier protein] => Malonyl-[acp] methyl ester. S-Adenosyl-L-methionine + Malonyl-[acyl-carrier protein] <=> S-Adenosyl-L-homocysteine + Malonyl-[acp] methyl ester (R09543, EC 2.1.1.197). Catalysed by malonyl-CoA O-methyltransferase: AX768_00535.
2. Malonyl-[acp] methyl ester => 3-Ketoglutaryl-[acp] methyl ester. Malonyl-[acp] methyl ester + Malonyl-[acyl-carrier protein] <=> 3-Ketoglutaryl-[acp] methyl ester + CO2 + Acyl-carrier protein (R10115, EC 2.3.1.179). Catalysed by 3-oxoacyl-[acyl-carrier-protein] synthase II: AX768_10785, AX768_30285.
